AGORA2 Haemophilus haemolyticus M21639: Reactions with no subsystem
Organism: Haemophilus haemolyticus M21639
1 reaction.

1. bio1
   0.0030965 10-Formyltetrahydrofolate + 0.0030965 2-Demethylmenaquinone 8 + 0.0030965 5-Methyltetrahydrofolate + 0.0030965 acyl carrier protein + 0.025011 Peptidoglycan polymer (n subunits) + 0.0030965 Adenosylcobalamin + 0.42793 L-alanine + 0.0030965 S-Adenosyl-L-methionine + 0.2467 L-arginine + 0.20083 L-asparagine + 0.20083 L-aspartate + 40.1102 ATP + 0.0030965 calcium(2+) + 0.0030965 Chloride + 0.010648 cardiolipin (tetraoctadecanoyl, n-C18:0) + 0.010648 cardiolipin (14-methyl-hexadecanoyl, anteiso-C17) + 0.010648 cardiolipin (15-methyl-hexadecanoyl, iso-C17) + 0.0030965 CoA + 0.0030965 Co2+ + 0.025011 core oligosaccharide lipid A + 0.084104 CTP + 0.0030965 Cu2+ + 0.076147 L-cysteine + 0.019676 dATP + 0.012369 dCTP + 0.012369 dGTP + DNA replication + 0.02504 dTDP-L-rhamnose + 0.019676 dTTP + 0.0030965 FAD + 0.0030965 Fe2+ + 0.0030965 Fe3+ + 0.21909 L-glutamine + 0.21909 L-glutamate + 0.50987 Glycine + 0.0030965 Reduced glutathione + 0.13541 GTP + 35.5403 H2O + 0.079264 L-histidine + 0.2418 L-isoleucine + 0.0030965 potassium + 0.02504 KDO(2)-lipid IV(A) with laurate + 0.37539 L-leucine + 0.28544 L-lysine + 0.1278 L-methionine + 0.0030965 magnesium + 0.0030965 Mn2+ + 0.0030965 Menaquinone 8 + 0.0030965 NAD+ + 0.0030965 NADP+ + 0.010648 phosphatidylethanolamine (dioctadecanoyl, n-C18:0) + 0.010648 Phosphatidylethanolamine (14-methyl-hexadecanoyl, anteiso-C17) + 0.010648 Phosphatidylethanolamine (15-methyl-hexadecanoyl, iso-C17) + 0.010648 Phosphatidylglycerol (dioctadecanoyl, n-C18:0) + 0.010648 Phosphatidylglycerol (14-methyl-hexadecanoyl, anteiso-C17) + 0.010648 Phosphatidylglycerol (15-methyl-hexadecanoyl, iso-C17) + 0.15452 L-phenylalanine + 0.0030965 Protoheme + 0.18435 L-proline + Protein biosynthesis + 0.0030965 Putrescine + 0.0030965 Pyridoxal 5-phosphate + 0.0030965 Ubiquinone-8 + 0.0030965 Riboflavin + RNA transcription + 0.17946 L-serine + 0.0030965 Siroheme + 0.0030965 sulfate + 0.0030965 Spermidine + 0.0030965 5,6,7,8-Tetrahydrofolate + 0.0030965 Thiamine diphosphate + 0.21107 L-threonine + 0.047202 L-tryptophan + 0.12068 L-tyrosine + 0.025011 Undecaprenyl diphosphate + 0.090832 UTP + 0.35223 L-valine + 0.0030965 Zinc → 0.025011 Peptidoglycan polymer (n-1 subunits) + 40 ADP + 0.0030965 apoprotein + Produced biomass + 0.0030965 Cobinamide + 0.0030965 5,6-Dimethylbenzimidazole + 40 H+ + 39.9969 phosphate + 0.48461 Diphosphate  (cytoplasm)